A KEGG organism pathway
Organism: Shewanella sp. Pdp11 (Prokaryotes > Bacteria > other Gammaproteobacteria > Shewanella)
The steps and any description are KEGG's general ones. This genome's genes are matched to them by orthology.
Only part of this genome's gene assignments is listed here.

[Reactions]
- L-Cysteine => L-Cysteinyl-tRNA(Cys). ATP + L-Cysteine + tRNA(Cys) <=> AMP + Diphosphate + L-Cysteinyl-tRNA(Cys) (R03650, EC 6.1.1.16). Catalysed by cysteinyl-tRNA synthetase: cysS (AYJ58_10700).
- L-Glutamine => Glutaminyl-tRNA. ATP + L-Glutamine + tRNA(Gln) <=> AMP + Diphosphate + Glutaminyl-tRNA (R03652, EC 6.1.1.18). Catalysed by glutaminyl-tRNA synthetase: AYJ58_10675.
- L-Isoleucine => L-Isoleucyl-tRNA(Ile). ATP + L-Isoleucine + tRNA(Ile) <=> AMP + Diphosphate + L-Isoleucyl-tRNA(Ile) (R03656, EC 6.1.1.5). Catalysed by isoleucyl-tRNA synthetase: ileS (AYJ58_08210).
- L-Leucine => L-Leucyl-tRNA. ATP + L-Leucine + tRNA(Leu) <=> AMP + Diphosphate + L-Leucyl-tRNA (R03657, EC 6.1.1.4). Catalysed by leucyl-tRNA synthetase: leuS (AYJ58_19195).
- L-Lysine => L-Lysyl-tRNA. ATP + L-Lysine + tRNA(Lys) <=> AMP + Diphosphate + L-Lysyl-tRNA (R03658, EC 6.1.1.6). Catalysed by lysyl-tRNA synthetase, class II: lysS (AYJ58_19840).
- L-Methionyl-tRNA + 10-Formyltetrahydrofolate <=> Tetrahydrofolate + N-Formylmethionyl-tRNA (R03940, EC 2.1.2.9). Catalysed by methionyl-tRNA formyltransferase: fmt (AYJ58_02625).
- L-Phenylalanine => L-Phenylalanyl-tRNA(Phe). ATP + L-Phenylalanine + tRNA(Phe) <=> AMP + Diphosphate + L-Phenylalanyl-tRNA(Phe) (R03660, EC 6.1.1.20). Catalysed by phenylalanyl-tRNA synthetase beta chain: pheT (AYJ58_11990).
- L-Proline => L-Prolyl-tRNA(Pro). ATP + L-Proline + tRNA(Pro) <=> AMP + Diphosphate + L-Prolyl-tRNA(Pro) (R03661, EC 6.1.1.15). Catalysed by prolyl-tRNA synthetase: AYJ58_16660.
- L-Threonine => L-Threonyl-tRNA(Thr). ATP + L-Threonine + tRNA(Thr) <=> AMP + Diphosphate + L-Threonyl-tRNA(Thr) (R03663, EC 6.1.1.3). Catalysed by threonyl-tRNA synthetase: thrS (AYJ58_13310).
- L-Tryptophan => L-Tryptophanyl-tRNA(Trp). ATP + L-Tryptophan + tRNA(Trp) <=> AMP + Diphosphate + L-Tryptophanyl-tRNA(Trp) (R03664, EC 6.1.1.2). Catalysed by tryptophanyl-tRNA synthetase: AYJ58_04120.

[Other genes on the map]
- AYJ58_12565: tRNA-Asn [K14220]
- AYJ58_12580: tRNA-Asn [K14220]

This pathway is Aminoacyl-tRNA biosynthesis - Shewanella sp. Pdp11.
KEGG pathway shep00970
Class: Genetic Information Processing > Translation
